# De Novo Triacylglycerol Biosynthesis TG(18:4(6Z,9Z,12Z,15Z)/18:4(6Z,9Z,12Z,15Z)/18:4(6Z,9Z,12Z,15Z)) (SMP0067263, PW068273)

Organism: Mus musculus
Category: Metabolite Pathway / Metabolic
Propagated by homology from SMP0025878

## Summary
A triglyceride (TG, triacylglycerol, TAG, or triacylglyceride) is an ester derived from glycerol and three fatty acids. Triglycerides are the main constituents of body fat in humans and other animals, as well as vegetable fat. They are also present in the blood to enable the bidirectional transference of adipose fat and blood glucose from the liver, and are a major component of human skin oils (Wikipedia). De novo biosynthesis of triglycerides is also known as the phosphatidic acid pathway, and it is mainly associated with the liver and adipose tissue. All membrane-localized enzymes are coloured dark green in the image. First, dihydroxyacetone phosphate (or glycerone phosphate) from glycolysis is used by the cytosolic enzyme glycerol-3-phosphate dehydrogenase [NAD(+)] to synthesize sn-glycerol 3-phosphate. Second, the mitochondrial outer membrane enzyme glycerol-3-phosphate acyltransferase esterifies an acyl-group to the sn-1 position of sn-glycerol 3-phosphate to form 1-acyl-sn-glycerol 3-phosphate (lysophosphatidic acid or LPA). The next three steps are localized to the endoplasmic reticulum membrane. The enzyme 1-acyl-sn-glycerol-3-phosphate acyltransferase converts LPA into phosphatidic acid (1,2-diacyl-sn-glycerol 3-phosphate) by esterifying an acyl-group to the sn-2 position of the glycerol backbone. Next, magnesium-dependent phosphatidate phosphatase catalyzes the conversion of phosphatidic acid into diacylglycerol. Last, the enzyme diacylglycerol O-acyltransferase synthesizes triacylglycerol from diacylglycerol and a fatty acyl-CoA.

## Proteins
Diacylglycerol O-acyltransferase 1 (Dgat1, Q9Z2A7); Glycerol-3-phosphate acyltransferase 1, mitochondrial (Gpam, Q61586); Phosphatidate phosphatase LPIN1 (Lpin1, Q91ZP3); 1-acyl-sn-glycerol-3-phosphate acyltransferase beta (Agpat2, Q8K3K7); Glycerol-3-phosphate dehydrogenase [NAD(+)], cytoplasmic (Gpd1, P13707)

## Metabolites
Coenzyme A; DG(18:4(6Z,9Z,12Z,15Z)/18:4(6Z,9Z,12Z,15Z)/0:0); Dihydroxyacetone phosphate; Glycerol 3-phosphate; Hydrogen Ion; LPA(18:4(6Z,9Z,12Z,15Z)/0:0); NAD; NADH; PA(18:4(6Z,9Z,12Z,15Z)/18:4(6Z,9Z,12Z,15Z)); Phosphate; Stearidonoyl-CoA; TG(18:4(6Z,9Z,12Z,15Z)/18:4(6Z,9Z,12Z,15Z)/18:4(6Z,9Z,12Z,15Z)); Water

## Steps
1. NADH + Dihydroxyacetone phosphate + Hydrogen Ion => NAD + Glycerol 3-phosphate; catalysed by Glycerol-3-phosphate dehydrogenase [NAD(+)], cytoplasmic (Gpd1)
2. Glycerol 3-phosphate + Stearidonoyl-CoA => Coenzyme A + LPA(18:4(6Z,9Z,12Z,15Z)/0:0); catalysed by Glycerol-3-phosphate acyltransferase 1, mitochondrial (Gpam)
3. Transport: LPA(18:4(6Z,9Z,12Z,15Z)/0:0) [Mitochondrial Outer Membrane] => LPA(18:4(6Z,9Z,12Z,15Z)/0:0) [Endoplasmic Reticulum Membrane]
4. LPA(18:4(6Z,9Z,12Z,15Z)/0:0) + Stearidonoyl-CoA => Coenzyme A + PA(18:4(6Z,9Z,12Z,15Z)/18:4(6Z,9Z,12Z,15Z)); catalysed by 1-acyl-sn-glycerol-3-phosphate acyltransferase beta (Agpat2)
5. Water + PA(18:4(6Z,9Z,12Z,15Z)/18:4(6Z,9Z,12Z,15Z)) => DG(18:4(6Z,9Z,12Z,15Z)/18:4(6Z,9Z,12Z,15Z)/0:0) + Phosphate; catalysed by Phosphatidate phosphatase LPIN1 (Lpin1)
6. DG(18:4(6Z,9Z,12Z,15Z)/18:4(6Z,9Z,12Z,15Z)/0:0) + Stearidonoyl-CoA => Coenzyme A + TG(18:4(6Z,9Z,12Z,15Z)/18:4(6Z,9Z,12Z,15Z)/18:4(6Z,9Z,12Z,15Z)); catalysed by Diacylglycerol O-acyltransferase 1 (Dgat1)

## Linked pathways
Glycolysis via Dihydroxyacetone phosphate

## References
PMID 8944226, PMID 3027100, PMID 3755721, PMID 3015943, PMID 11792863, PMID 11138012, PMID 16141072